De Novo Triacylglycerol Biosynthesis TG(21:0/i-17:0/i-15:0) (SMP0035828, PW036730)

Organism: Homo sapiens
Category: Metabolic

Reactions and transport:
1. NADH + Dihydroxyacetone phosphate + Hydrogen Ion => NAD + Glycerol 3-phosphate; catalysed by Glycerol-3-phosphate dehydrogenase [NAD(+)], cytoplasmic (GPD1)
2. Heneicosanoyl-CoA + Glycerol 3-phosphate => Coenzyme A + LPA(21:0/0:0); catalysed by Glycerol-3-phosphate acyltransferase 1, mitochondrial (GPAM)
3. LPA(21:0/0:0) + Isoheptadecanoyl-CoA => Coenzyme A + PA(21:0/i-17:0); catalysed by 1-acyl-sn-glycerol-3-phosphate acyltransferase alpha (AGPAT1)
4. Water + PA(21:0/i-17:0) => DG(21:0/i-17:0/0:0) + Phosphate; catalysed by Phosphatidate phosphatase LPIN1 (LPIN1)
5. DG(21:0/i-17:0/0:0) + Isopentadecanoyl-CoA => Coenzyme A + TG(21:0/i-17:0/i-15:0); catalysed by Diacylglycerol O-acyltransferase 1 (DGAT1)

Linked pathways:
Glycolysis via Dihydroxyacetone phosphate

Proteins:
Glycerol-3-phosphate acyltransferase 1, mitochondrial (GPAM, Q9HCL2); Glycerol-3-phosphate dehydrogenase [NAD(+)], cytoplasmic (GPD1, P21695); 1-acyl-sn-glycerol-3-phosphate acyltransferase alpha (AGPAT1, Q99943); Diacylglycerol O-acyltransferase 1 (DGAT1, O75907); Phosphatidate phosphatase LPIN1 (LPIN1, Q14693)

Metabolites:
Coenzyme A; DG(21:0/i-17:0/0:0); Dihydroxyacetone phosphate; Glycerol 3-phosphate; Heneicosanoyl-CoA; Hydrogen Ion; Isoheptadecanoyl-CoA; Isopentadecanoyl-CoA; LPA(21:0/0:0); NAD; NADH; PA(21:0/i-17:0); Phosphate; TG(21:0/i-17:0/i-15:0); Water

Summary:
A triglyceride (TG, triacylglycerol, TAG, or triacylglyceride) is an ester derived from glycerol and three fatty acids. Triglycerides are the main constituents of body fat in humans and other animals, as well as vegetable fat. They are also present in the blood to enable the bidirectional transference of adipose fat and blood glucose from the liver, and are a major component of human skin oils. (Wikipedia) De novo biosynthesis of triglycerides is also known as the phosphatidic acid pathway, and it is mainly associated with the liver and adipose tissue. All membrane-localized enzymes are coloured dark green in the image. First, dihydroxyacetone phosphate (or glycerone phosphate) from glycolysis is used by the cytosolic enzyme glycerol-3-phosphate dehydrogenase [NAD(+)] to synthesize sn-glycerol 3-phosphate. Second, the mitochondrial outer membrane enzyme glycerol-3-phosphate acyltransferase esterifies an acyl-group to the sn-1 position of sn-glycerol 3-phosphate to form 1-acyl-sn-glycerol 3-phosphate (lysophosphatidic acid or LPA). The next three steps are localized to the endoplasmic reticulum membrane. The enzyme 1-acyl-sn-glycerol-3-phosphate acyltransferase converts LPA into phosphatidic acid (1,2-diacyl-sn-glycerol 3-phosphate) by esterifying an acyl-group to the sn-2 position of the glycerol backbone. Next, magnesium-dependent phosphatidate phosphatase catalyzes the conversion of phosphatidic acid into diacylglycerol. Last, the enzyme diacylglycerol O-acyltransferase synthesizes triacylglycerol from diacylglycerol and a fatty acyl-CoA.

References:
PMID 18238778, PMID 21873652, PMID 16214399, PMID 8944226, PMID 24549054, PMID 7772607, PMID 14702039, PMID 17974005